One subsystem of Pantoea.dispersa_B_model (LanCong07/maize), a genome-scale metabolic model of Pantoea dispersa: 4 reactions.
The model file names no subsystems; reactions are grouped by the subsystem or pathway that their identifiers have in BiGG, VMH, KEGG or MetaCyc, so a group may be only a fragment of its pathway.

reaction | equation | compartment | EC | gene rule | PMID
Hydroxymethylglutaryl CoA reductase | CoA + R Mevalonate + 2 NADP+ <=> 2 H+ + Hydroxymethylglutaryl CoA + 2 NADPH | cytosol | 1.1.1.34 | - | -
Mevalonate kinase  gtp | GTP + R Mevalonate => R 5 Phosphomevalonate + GDP + H+ | cytosol | 2.7.1.36 | - | -
Phosphomevalonate kinase | R 5 Phosphomevalonate + ATP => R 5 Diphosphomevalonate + ADP | cytosol | 2.7.4.2 | - | -
Diphosphomevalonate decarboxylase | R 5 Diphosphomevalonate + ATP => ADP + CO2 + Isopentenyl diphosphate + Phosphate | cytosol | 4.1.1.33 | - | -

Subsystem: Sterol Biosynthesis